AGORA 1.03 Clostridium scindens ATCC 35704, a genome-scale metabolic model of Clostridium scindens ATCC 35704: subsystems with one or two reactions

Methane metabolism
1. 6-phospho-3-hexuloisomerase (6P3HXI)
   D-arabino-6-Phospho-hex-3-ulose ⇌ D-Fructose 6-phosphate  (cytosol)
   Genes: 411468.9.peg.2222

Tropane, piperidine and pyridine alkaloid biosynthesis
1. 2-Aminoadipate 6-semialdehyde (AADSACYCL), EC 1.2.1.31, 1.4.1.18
   L-allysine → H2O + H+ + 1-piperideine-6-carboxylate  (cytosol)

Fatty acid oxidation
1. Acetyl Coenzyme A Acp Transacylase (ACOATA), EC 2.3.1.-, 2.3.1.179, 2.3.1.180
   acyl carrier protein + Acetyl-CoA ⇌ Acetyl-ACP + CoA  (cytosol)
   Genes: 411468.9.peg.2452 and 411468.9.peg.2457
2. Malonyl Coenzyme A-Acp Transacylase (MCOATA), EC 2.3.1.-, 2.3.1.0, 2.3.1.39
   acyl carrier protein + Malonyl-CoA ⇌ CoA + Malonyl-[acyl-carrier protein]  (cytosol)
   Genes: 411468.9.peg.2454

Glutathione metabolism
1. Alanyl Aminopeptidase (Cys-Gly) (AMPTASECG), EC 3.4.11.1, 3.4.11.2, 3.4.11.23
   L-cysteinylglycine + H2O → L-cysteine + Glycine  (cytosol)
   Genes: 411468.9.peg.1151 or 411468.9.peg.2253 or 411468.9.peg.2358 or 411468.9.peg.2813 or 411468.9.peg.3232

Nitrogen metabolism
1. carbamate hydro-lyase (CBMTHL2)
   Carbamate + 2 H+ ⇌ CO2 + Ammonium  (cytosol)

Nucleotide sugar metabolism
1. Glucose-1-Phosphate Thymidylyltransferase (G1PTT), EC 2.7.7.24
   dTTP + D-Glucose 1-phosphate + H+ → dTDP-glucose(2-) + Diphosphate  (cytosol)
   Genes: 411468.9.peg.886
2. DTDPglucose 4, 6-Dehydratase (TDPGDH), EC 4.2.1.46
   dTDP-glucose(2-) → dTDP-4-dehydro-6-deoxy-alpha-D-glucose(2-) + H2O  (cytosol)
   Genes: 411468.9.peg.649 or 411468.9.peg.885

tRNA Charging
1. glutamyl-tRNA reductase (GLUTRR), EC 1.2.1.70
   L-Glutamyl-tRNA(Glu) + H+ + NADPH → L-Glutamate 1-semialdehyde + NADP+ + tRNA (Glu)  (cytosol)
2. Glutamyl-tRNA synthetase (GLUTRS), EC 6.1.1, 6.1.1.17, 6.1.1.24
   ATP + L-glutamate(1-) + tRNA (Glu) → AMP + L-Glutamyl-tRNA(Glu) + Diphosphate  (cytosol)
   Genes: 411468.9.peg.1438

Stickland reaction
1. Betaine reductase (GLYB_R)
   glycine betaine + 2 H+ + NADH + phosphate → Acetyl phosphate + H2O + NAD+ + trimethylamine  (cytosol)
2. Glycine reductase (GLYR)
   Glycine + 2 H+ + NADH + phosphate → Acetyl phosphate + H2O + NAD+ + Ammonium  (cytosol)

Tetrahydrobiopterin metabolism
1. GTP Cyclohydrolase I (GTPCI), EC 3.5.4.16
   GTP + H2O → 7,8-dihydroneopterin 3-triphosphate(4-) + Formate + H+  (cytosol)
   Genes: 411468.9.peg.319

Miscellaneous
1. Carboxylic Acid Dissociation (H2CO3D)
   CO2 + H2O ⇌ H+ + Bicarbonate  (cytosol)

Squalene and cholesterol synthesis
1. Isopentenyl-Diphosphate D-Isomerase (IPDDI), EC 5.3.3.2
   Isopentenyl diphosphate ⇌ Dimethylallyl diphosphate  (cytosol)
   Genes: 411468.9.peg.1146

Ubiquinone and other terpenoid-quinone biosynthesis
1. R04987 (NOPHMO)
   2-Octaprenylphenol + H+ + NADPH + O2 → 2-Octaprenyl-6-hydroxyphenol + H2O + NADP+  (cytosol)
   Genes: 411468.9.peg.2140

Oxidative phosphorylation
1. Inorganic Diphosphatase (PPA), EC 3.6.1.1
   H2O + Diphosphate → H+ + 2 phosphate  (cytosol)
   Genes: 411468.9.peg.342

Lipoate metabolism
1. RE1944 (RE1944C), EC 2.7.7.63, 6.3.1.20
   ATP + Lipoate ⇌ lipoyl-AMP(1-) + Diphosphate  (cytosol)
   Genes: 411468.9.peg.355

Others
1. RE3351C
   5-Hydroxyisourate + H2O ⇌ (R)-Allantoin + CO2  (cytosol)

Selenoamino acid metabolism
1. Selenophosphate Synthase (SELNPS), EC 2.7.9.3
   ATP + H2O + Selenide → AMP + phosphate + Selenophosphate  (cytosol)
   Genes: 411468.9.peg.2399

ROS detoxification
1. Superoxide Dismutase (SPODM), EC 1.15.1.1
   2 H+ + 2 superoxide → Hydrogen peroxide + O2  (cytosol)
   Genes: 411468.9.peg.3268
2. hydrogen peroxide reductase (thioredoxin) (THIORDXi), EC 1.11.1.15, 1.11.1.16
   Hydrogen peroxide + Reduced thioredoxin → 2 H2O + Oxidized thioredoxin  (cytosol)
   Genes: 411468.9.peg.1037 or 411468.9.peg.1446 or 411468.9.peg.1715

Lipopolysaccharide biosynthesis
1. dTDP-4-dehydrorhamnose reductase, reversible (TDPDRRr)
   dTDP-4-dehydro-6-deoxy-L-mannose(2-) + H+ + NADPH ⇌ dTDP-L-rhamnose + NADP+  (cytosol)
   Genes: 411468.9.peg.1167 or 411468.9.peg.884

Sulfur metabolism
1. Thioredoxin reductase (EC 1.8.1.9) (TRDRr)
   H+ + NADPH + Oxidized thioredoxin ⇌ NADP+ + Reduced thioredoxin  (cytosol)
   Genes: 411468.9.peg.1447 or 411468.9.peg.1901 or 411468.9.peg.1967

Tryptophan metabolism
1. tryptophan transaminase (TRPTA), EC 2.6.1.27
   2-Oxoglutarate + L-tryptophan ⇌ L-glutamate(1-) + Indolepyruvate  (cytosol)
   Genes: 411468.9.peg.2073